Transport, extracellular in Streptococcus agalactiae 09mas018883 (part 3 of 3)
Subsystem of AGORA2 Streptococcus agalactiae 09mas018883, a genome-scale metabolic model of Streptococcus agalactiae 09mas018883, version 2.01. It holds 471 reactions and 125 genes.

- N-Hydroxylated Phenacetin Glucuronide [extracellular space] => N-Hydroxylated Phenacetin Glucuronide [cytosol]. transport of D-Glucuronate N-Hydroxylated Phenacetin Glucuronide, encoded by 1309806.3.696_58.peg.
- N-Hydroxylated Phenacetin [cytosol] => N-Hydroxylated Phenacetin [extracellular space]. beta-glucuronidase reaction product export N-Hydroxylated Phenacetin, no gene assigned.
- O2 [extracellular space] => O2 [cytosol]. O2 transport in via diffusion, no gene assigned.
- O-Desmethylepigalantamine Glucuronide [extracellular space] => O-Desmethylepigalantamine Glucuronide [cytosol]. transport of D-Glucuronate O-Desmethylepigalantamine Glucuronide, encoded by 1309806.3.696_58.peg.
- O-Desmethylepigalantamine [cytosol] => O-Desmethylepigalantamine [extracellular space]. beta-glucuronidase reaction product export O-Desmethylepigalantamine, no gene assigned.
- O-Desmethylgalantamine Glucuronide [extracellular space] => O-Desmethylgalantamine Glucuronide [cytosol]. transport of D-Glucuronate O-Desmethylgalantamine Glucuronide, encoded by 1309806.3.696_58.peg.
- O-Desmethylgalantamine [cytosol] => O-Desmethylgalantamine [extracellular space]. beta-glucuronidase reaction product export O-Desmethylgalantamine, no gene assigned.
- Etravarine Monohydroxylated Glucuronide (M7) [extracellular space] => Etravarine Monohydroxylated Glucuronide (M7) [cytosol]. transport of D-Glucuronate Etravarine Monohydroxylated Glucuronide (M7), encoded by 1309806.3.696_58.peg.
- Etravarine Monohydroxylated (M1, M2, M3) [cytosol] => Etravarine Monohydroxylated (M1, M2, M3) [extracellular space]. beta-glucuronidase reaction product export Etravarine Monohydroxylated (M1  M2  M3), no gene assigned.
- Phenobarbital O-Glucuronide [extracellular space] => Phenobarbital O-Glucuronide [cytosol]. transport of D-Glucuronate Phenobarbital O-Glucuronide, encoded by 1309806.3.696_58.peg.
- P-Hydroxyphenobarbital [cytosol] => P-Hydroxyphenobarbital [extracellular space]. beta-glucuronidase reaction product export P-Hydroxyphenobarbital, no gene assigned.
- H+ [extracellular space] + L-phenylalanine [extracellular space] <=> H+ [cytosol] + L-phenylalanine [cytosol]. L-phenylalanine reversible transport via proton symport, no gene assigned.
- 3-(3-Hydroxyphenyl)Propionate Glucuronide [extracellular space] => 3-(3-Hydroxyphenyl)Propionate Glucuronide [cytosol]. transport of D-Glucuronate 3-(3-hydroxyphenyl)propionate glucuronide, encoded by 1309806.3.696_58.peg.
- p-hydroxyphenylpropionic acid [cytosol] => p-hydroxyphenylpropionic acid [extracellular space]. beta-glucuronidase reaction product export 3-(3-hydroxyphenyl)propionate, no gene assigned.
- Phenacetin Glucuronide [extracellular space] => Phenacetin Glucuronide [cytosol]. transport of D-Glucuronate Phenacetin Glucuronide, encoded by 1309806.3.696_58.peg.
- ATP [cytosol] + H2O [cytosol] + phosphate [extracellular space] => ADP [cytosol] + H+ [cytosol] + 2 phosphate [cytosol]. phosphate transport via ABC system (EC 3.6.3.27), encoded by (BSA_RS09770 or BSA_RS05220) and (BSA_RS09765 or BSA_RS05215) and (BSA_RS05210 or BSA_RS09760) and (BSA_RS05205 or BSA_RS05200 or BSA_RS09755).
- ATP [cytosol] + H2O [cytosol] + (R)-Pantothenate [extracellular space] => ADP [cytosol] + H+ [cytosol] + phosphate [cytosol] + (R)-Pantothenate [cytosol]. Pantothenate transport via ECF transporter, no gene assigned.
- Probenecid Acyl Beta-D-Glucuronide [extracellular space] => Probenecid Acyl Beta-D-Glucuronide [cytosol]. transport of D-Glucuronate Probenecid Acyl Beta-D-Glucuronide, encoded by 1309806.3.696_58.peg.
- Probenecid [cytosol] => Probenecid [extracellular space]. beta-glucuronidase reaction product export Probenecid, no gene assigned.
- Prontosil Glucuronide [extracellular space] => Prontosil Glucuronide [cytosol]. transport of D-Glucuronate Prontosil Glucuronide, encoded by 1309806.3.696_58.peg.
- Prontosil [cytosol] => Prontosil [extracellular space]. beta-glucuronidase reaction product export Prontosil, no gene assigned.
- Propranolol Glucuronide [extracellular space] => Propranolol Glucuronide [cytosol]. transport of D-Glucuronate Propranolol Glucuronide, encoded by 1309806.3.696_58.peg.
- Propranolol [cytosol] => Propranolol [extracellular space]. beta-glucuronidase reaction product export Propranolol, no gene assigned.
- ATP [cytosol] + H2O [cytosol] + L-proline [extracellular space] => ADP [cytosol] + H+ [cytosol] + phosphate [cytosol] + L-proline [cytosol]. L-proline transport via ABC system, encoded by BSA_RS10410 or BSA_RS10415.
- Paroxetine Mii Glucuronide [extracellular space] => Paroxetine Mii Glucuronide [cytosol]. transport of D-Glucuronate Paroxetine Mii Glucuronide, encoded by 1309806.3.696_58.peg.
- Paroxetine Mii [cytosol] => Paroxetine Mii [extracellular space]. beta-glucuronidase reaction product export Paroxetine Mii, no gene assigned.
- Paroxetine Mi Glucuronide [extracellular space] => Paroxetine Mi Glucuronide [cytosol]. transport of D-Glucuronate Paroxetine Mi Glucuronide, encoded by 1309806.3.696_58.peg.
- Paroxetine Mi [cytosol] => Paroxetine Mi [extracellular space]. beta-glucuronidase reaction product export Paroxetine Mi, no gene assigned.
- ATP [cytosol] + H2O [cytosol] + Putrescine [extracellular space] => ADP [cytosol] + H+ [cytosol] + phosphate [cytosol] + Putrescine [cytosol]. Putrescine-ABC transport (EC 3.6.3.31), encoded by unknown gene and BSA_RS05810 and BSA_RS05800 and BSA_RS05795 and unknown genes and BSA_RS05805.
- pitavastatin-glucuronide [extracellular space] => pitavastatin-glucuronide [cytosol]. transport of D-Glucuronate pitavastatin-glucuronide, encoded by 1309806.3.696_58.peg.
- pitavastatin [cytosol] => pitavastatin [extracellular space]. beta-glucuronidase reaction product export pitavastatin, no gene assigned.
- pravastatin glucuronide [extracellular space] => pravastatin glucuronide [cytosol]. transport of D-Glucuronate pravastatin glucuronide, encoded by 1309806.3.696_58.peg.
- pravastatin [cytosol] => pravastatin [extracellular space]. beta-glucuronidase reaction product export pravastatin, no gene assigned.
- ATP [cytosol] + H2O [cytosol] + Ubiquinone-8 [extracellular space] => ADP [cytosol] + H+ [cytosol] + phosphate [cytosol] + Ubiquinone-8 [cytosol]. Ubiquinone-8 uptake via ABC transporter, no gene assigned.
- Lactam N-Glucuronide Of R406 [extracellular space] => Lactam N-Glucuronide Of R406 [cytosol]. transport of D-Glucuronate Lactam N-Glucuronide Of R406, encoded by 1309806.3.696_58.peg.
- R406 [cytosol] => R406 [extracellular space]. beta-glucuronidase reaction product export R406, no gene assigned.
- Glucuronide R529 [extracellular space] => Glucuronide R529 [cytosol]. transport of D-Glucuronate Glucuronide R529, encoded by 1309806.3.696_58.peg.
- R529 [cytosol] => R529 [extracellular space]. beta-glucuronidase reaction product export R529, no gene assigned.
- regorafenib-N-ß-glucuronide [extracellular space] => regorafenib-N-ß-glucuronide [cytosol]. Transport of regorafenib-glucuronide, encoded by 1309806.3.696_58.peg.
- Regorafenib [cytosol] => Regorafenib [extracellular space]. beta-glucuronidase reaction product export regorafenib, no gene assigned.
- Repaglinide Acyl-Beta-D-Glucuronide [extracellular space] => Repaglinide Acyl-Beta-D-Glucuronide [cytosol]. transport of D-Glucuronate Repaglinide Acyl-Beta-D-Glucuronide, encoded by 1309806.3.696_58.peg.
- Repaglinide [cytosol] => Repaglinide [extracellular space]. beta-glucuronidase reaction product export Repaglinide, no gene assigned.
- H+ [extracellular space] + Riboflavin [extracellular space] <=> H+ [cytosol] + Riboflavin [cytosol]. riboflavin transport in via proton symport reversible, encoded by BSA_RS07305.
- SKF 104557 Carbamyl Glucuronide [extracellular space] => SKF 104557 Carbamyl Glucuronide [cytosol]. transport of D-Glucuronate SKF 104557 Carbamyl Glucuronide, encoded by 1309806.3.696_58.peg.
- SKF 104557 (N-Despropyl Ropinirole) [cytosol] => SKF 104557 (N-Despropyl Ropinirole) [extracellular space]. beta-glucuronidase reaction product export SKF 104557  (N-Despropyl Ropinirole), no gene assigned.
- SKF 96990 Glucuronide [extracellular space] => SKF 96990 Glucuronide [cytosol]. transport of D-Glucuronate SKF 96990 Glucuronide, encoded by 1309806.3.696_58.peg.
- SKF 96990 [cytosol] => SKF 96990 [extracellular space]. beta-glucuronidase reaction product export SKF 96990, no gene assigned.
- SKF 89124 Glucuronide [extracellular space] => SKF 89124 Glucuronide [cytosol]. transport of D-Glucuronate SKF 89124 Glucuronide, encoded by 1309806.3.696_58.peg.
- Hydroxy Ropinirole [cytosol] => Hydroxy Ropinirole [extracellular space]. beta-glucuronidase reaction product export Hydroxy Ropinirole, no gene assigned.
- rosuvastatin-glucuronide [extracellular space] => rosuvastatin-glucuronide [cytosol]. transport of D-Glucuronate rosuvastatin-glucuronide, encoded by 1309806.3.696_58.peg.
- rosuvastatin [cytosol] => rosuvastatin [extracellular space]. beta-glucuronidase reaction product export rosuvastatin, no gene assigned.
- R-6-Hydroxywarfarin Glucuronate [extracellular space] => R-6-Hydroxywarfarin Glucuronate [cytosol]. transport of D-Glucuronate R-6-Hydroxywarfarin Glucuronate, encoded by 1309806.3.696_58.peg.
- R-6-Hydroxywarfarin [cytosol] => R-6-Hydroxywarfarin [extracellular space]. beta-glucuronidase reaction product export R-6-Hydroxywarfarin, no gene assigned.
- R-7-Hydroxy Warfarin Glucuronate [extracellular space] => R-7-Hydroxy Warfarin Glucuronate [cytosol]. transport of D-Glucuronate R-7-Hydroxy Warfarin Glucuronate, encoded by 1309806.3.696_58.peg.
- R-7-Hydroxywarfarin [cytosol] => R-7-Hydroxywarfarin [extracellular space]. beta-glucuronidase reaction product export R-7-Hydroxywarfarin, no gene assigned.
- R-8-Hydroxywarfarin Glucuronate [extracellular space] => R-8-Hydroxywarfarin Glucuronate [cytosol]. transport of D-Glucuronate R-8-Hydroxywarfarin Glucuronate, encoded by 1309806.3.696_58.peg.
- R-8-Hydroxywarfarin [cytosol] => R-8-Hydroxywarfarin [extracellular space]. beta-glucuronidase reaction product export R-8-Hydroxywarfarin, no gene assigned.
- Phosphoenolpyruvate [cytosol] + Salicin [extracellular space] => Pyruvate [cytosol] + Salicin 6-phosphate [cytosol]. salicin transport via PEP:Pyr PTS, encoded by unknown gene and (BSA_RS04310 or BSA_RS01765) and BSA_RS04465 and (BSA_RS01765 or BSA_RS04310) and (BSA_RS04310 or BSA_RS01765).
- Phosphoenolpyruvate [cytosol] + D-glucitol [extracellular space] => Pyruvate [cytosol] + D-Sorbitol 6-phosphate [cytosol]. D sorbitol transport via PEPPyr PTS, encoded by unknown genes and BSA_RS04465.
- Sb-611855 (Intermediate Of M3) [cytosol] => Sb-611855 (Intermediate Of M3) [extracellular space]. beta-glucuronidase reaction product export Sb-611855 (Intermediate Of M3), no gene assigned.
- Sb_Y (Intermediate Of M4) [cytosol] => Sb_Y (Intermediate Of M4) [extracellular space]. beta-glucuronidase reaction product export Sb_Y (Intermediate Of M4), no gene assigned.
- SCH 488128 [extracellular space] => SCH 488128 [cytosol]. transport of D-Glucuronate SCH 488128, encoded by 1309806.3.696_58.peg.
- SCH 57871 Glucuronide [extracellular space] => SCH 57871 Glucuronide [cytosol]. transport of D-Glucuronate SCH 57871 Glucuronide, encoded by 1309806.3.696_58.peg.
- SCH 57871 [cytosol] => SCH 57871 [extracellular space]. beta-glucuronidase reaction product export SCH 57871, no gene assigned.
- H+ [extracellular space] + L-serine [extracellular space] <=> H+ [cytosol] + L-serine [cytosol]. L-serine reversible transport via proton symport, no gene assigned.
- Nw 1689 Acyl Glucuronide [extracellular space] => Nw 1689 Acyl Glucuronide [cytosol]. transport of D-Glucuronate Nw 1689 Acyl Glucuronide, encoded by 1309806.3.696_58.peg.
- Nw 1689 (N-Dealkylated Safinamide) [cytosol] => Nw 1689 (N-Dealkylated Safinamide) [extracellular space]. beta-glucuronidase reaction product export Nw 1689 (N-Dealkylated Safinamide), no gene assigned.
- Sulfathiazole Glucuronide [extracellular space] => Sulfathiazole Glucuronide [cytosol]. transport of D-Glucuronate Sulfathiazole Glucuronide, encoded by 1309806.3.696_58.peg.
- Sulfathiazole [cytosol] => Sulfathiazole [extracellular space]. beta-glucuronidase reaction product export Sulfathiazole, no gene assigned.
- simvastatin-acyl-glucuronide [extracellular space] => simvastatin-acyl-glucuronide [cytosol]. transport of D-Glucuronate simvastatin-acyl-glucuronide, encoded by 1309806.3.696_58.peg.
- 2-Sulfamoylacetylphenol Glucuronide [extracellular space] => 2-Sulfamoylacetylphenol Glucuronide [cytosol]. transport of D-Glucuronate 2-Sulfamoylacetylphenol Glucuronide, encoded by 1309806.3.696_58.peg.
- 2-Sulfamoylacetylphenol [cytosol] => 2-Sulfamoylacetylphenol [extracellular space]. beta-glucuronidase reaction product export 2-Sulfamoylacetylphenol, no gene assigned.
- simvastatin dihydroxy acid form [cytosol] => simvastatin dihydroxy acid form [extracellular space]. beta-glucuronidase reaction product export simvastatin dihydroxy acid form, no gene assigned.
- SN38 glucuronide [extracellular space] => SN38 glucuronide [cytosol]. transport of D-Glucuronate SN38 glucuronide, encoded by 1309806.3.696_58.peg.
- SN-38 [cytosol] => SN-38 [extracellular space]. beta-glucuronidase reaction product export SN-38 (active metabolite of irinotecan), no gene assigned.
- H+ [extracellular space] + sulfate [extracellular space] <=> H+ [cytosol] + sulfate [cytosol]. sulfate transport in via proton symport, no gene assigned.
- ATP [cytosol] + H2O [cytosol] + Spermidine [extracellular space] => ADP [cytosol] + H+ [cytosol] + phosphate [cytosol] + Spermidine [cytosol]. spermidine transport via ABC system (EC 3.6.3.31), encoded by unknown gene and BSA_RS05805 and unknown gene and BSA_RS05795 and unknown gene and BSA_RS05800 and BSA_RS05810.
- Sulfinpyrazone Glucuronide [extracellular space] => Sulfinpyrazone Glucuronide [cytosol]. transport of D-Glucuronate Sulfinpyrazone Glucuronide, encoded by 1309806.3.696_58.peg.
- Sulfinpyrazone Sulfone Glucuronide [extracellular space] => Sulfinpyrazone Sulfone Glucuronide [cytosol]. transport of D-Glucuronate Sulfinpyrazone Sulfone Glucuronide, encoded by 1309806.3.696_58.peg.
- Sulfinpyrazone Sulfone [cytosol] => Sulfinpyrazone Sulfone [extracellular space]. beta-glucuronidase reaction product export Sulfinpyrazone Sulfone, no gene assigned.
- Sulfinpyrazone [cytosol] => Sulfinpyrazone [extracellular space]. beta-glucuronidase reaction product export Sulfinpyrazone, no gene assigned.
- Sitagliptin M3 (Ether Glucuronide Conjugate Of A Hydroxylated Derivative) [extracellular space] => Sitagliptin M3 (Ether Glucuronide Conjugate Of A Hydroxylated Derivative) [cytosol]. transport of D-Glucuronate Sitagliptin M3 (Ether Glucuronide Conjugate Of A Hydroxylated Derivative), encoded by 1309806.3.696_58.peg.
- Sitagliptin M4 (N-Carbomyl Glucuronide Conjugate) [extracellular space] => Sitagliptin M4 (N-Carbomyl Glucuronide Conjugate) [cytosol]. transport of D-Glucuronate Sitagliptin M4 (N-Carbomyl Glucuronide Conjugate), encoded by 1309806.3.696_58.peg.
- Sitagliptin [cytosol] => Sitagliptin [extracellular space]. beta-glucuronidase reaction product export Sitagliptin, no gene assigned.
- Succinate [cytosol] <=> Succinate [extracellular space]. Succinate transport via diffusion, no gene assigned.
- Phosphoenolpyruvate [cytosol] + Sucrose [extracellular space] => Pyruvate [cytosol] + Sucrose 6-phosphate [cytosol]. sucrose transport via PEP:Pyr PTS (EC 2.7.1.69), encoded by BSA_RS04465 and BSA_RS08615 and unknown gene and BSA_RS08615.
- S-4-Hydroxywarfarin Glucuronate [extracellular space] => S-4-Hydroxywarfarin Glucuronate [cytosol]. transport of D-Glucuronate S-4-Hydroxywarfarin Glucuronate, encoded by 1309806.3.696_58.peg.
- S-4-Hydroxywarfarin [cytosol] => S-4-Hydroxywarfarin [extracellular space]. beta-glucuronidase reaction product export S-4-Hydroxywarfarin, no gene assigned.
- S-6-Hydroxywarfarin Glucuronate [extracellular space] => S-6-Hydroxywarfarin Glucuronate [cytosol]. transport of D-Glucuronate S-6-Hydroxywarfarin Glucuronate, encoded by 1309806.3.696_58.peg.
- S-6-Hydroxywarfarin [cytosol] => S-6-Hydroxywarfarin [extracellular space]. beta-glucuronidase reaction product export S-6-Hydroxywarfarin, no gene assigned.
- N-(2-Methyl-3-Chlorophenyl)-Anthranilic Acid [extracellular space] => N-(2-Methyl-3-Chlorophenyl)-Anthranilic Acid [cytosol]. transport of D-Glucuronate N-(2-Methyl-3-Chlorophenyl)-Anthranilic Acid, encoded by 1309806.3.696_58.peg.
- Troglitazone Glucuronide [extracellular space] => Troglitazone Glucuronide [cytosol]. transport of D-Glucuronate Troglitazone Glucuronide, encoded by 1309806.3.696_58.peg.
- Troglitazone [cytosol] => Troglitazone [extracellular space]. beta-glucuronidase reaction product export Troglitazone, no gene assigned.
- ATP [cytosol] + H2O [cytosol] + Thiamin [extracellular space] => ADP [cytosol] + H+ [cytosol] + phosphate [cytosol] + Thiamin [cytosol]. thiamine transport via ABC system, encoded by 1309806.3.815.peg.
- H+ [extracellular space] + L-threonine [extracellular space] <=> H+ [cytosol] + L-threonine [cytosol]. L-threonine reversible transport via proton symport, no gene assigned.
- thiomethyl-sulphoxide-conjugate-acetaminophen [cytosol] => thiomethyl-sulphoxide-conjugate-acetaminophen [extracellular space]. beta-glucuronidase reaction product export thiomethyl-sulphoxide-conjugate-acetaminophen, no gene assigned.
- Tolfenamic Acid 1A [cytosol] => Tolfenamic Acid 1A [extracellular space]. beta-glucuronidase reaction product export Tolfenamic Acid 1A, no gene assigned.
- Tolfenamic Acid 1B [cytosol] => Tolfenamic Acid 1B [extracellular space]. beta-glucuronidase reaction product export Tolfenamic Acid 1B, no gene assigned.
- Tolfenamic Acid 1X [cytosol] => Tolfenamic Acid 1X [extracellular space]. beta-glucuronidase reaction product export Tolfenamic Acid 1X, no gene assigned.
- Tolfenamic Acid 2A [cytosol] => Tolfenamic Acid 2A [extracellular space]. beta-glucuronidase reaction product export Tolfenamic Acid 2A, no gene assigned.
- Tolfenamic Acid 2 [cytosol] => Tolfenamic Acid 2 [extracellular space]. beta-glucuronidase reaction product export Tolfenamic Acid 2, no gene assigned.
- Tolfenamic Acid 3 [cytosol] => Tolfenamic Acid 3 [extracellular space]. beta-glucuronidase reaction product export Tolfenamic Acid 3, no gene assigned.
- Tolfenamic Acid 4 [cytosol] => Tolfenamic Acid 4 [extracellular space]. beta-glucuronidase reaction product export Tolfenamic Acid 4, no gene assigned.
- N-(2-Hydroxymethyl-3-Chlorophenyl)-Anthranilic Acid [extracellular space] => N-(2-Hydroxymethyl-3-Chlorophenyl)-Anthranilic Acid [cytosol]. transport of D-Glucuronate N-(2-Hydroxymethyl-3-Chlorophenyl)-Anthranilic Acid, encoded by 1309806.3.696_58.peg.
- N-(2-Hydroxymethyl-3-Chloro-4-Hydroxyphenyl)-Anthranilic Acid [extracellular space] => N-(2-Hydroxymethyl-3-Chloro-4-Hydroxyphenyl)-Anthranilic Acid [cytosol]. transport of D-Glucuronate N-(2-Hydroxymethyl-3-Chloro-4-Hydroxyphenyl)-Anthranilic Acid, encoded by 1309806.3.696_58.peg.
- N-(2-Formyl-3-Chlorophenyl) Anthranilic Acid [extracellular space] => N-(2-Formyl-3-Chlorophenyl) Anthranilic Acid [cytosol]. transport of D-Glucuronate N-(2-Formyl-3-Chlorophenyl) Anthranilic Acid, encoded by 1309806.3.696_58.peg.
- Tolfenamic Acid M4A [extracellular space] => Tolfenamic Acid M4A [cytosol]. transport of D-Glucuronate Tolfenamic Acid M4A, encoded by 1309806.3.696_58.peg.
- N-(2-Methyl-3- Chloro-4-Hydroxyphenyl)-Anthranilic Acid [extracellular space] => N-(2-Methyl-3- Chloro-4-Hydroxyphenyl)-Anthranilic Acid [cytosol]. transport of D-Glucuronate N-(2-Methyl-3- Chloro-4-Hydroxyphenyl)-Anthranilic Acid, encoded by 1309806.3.696_58.peg.
- Tolfenamic Acid M5A [extracellular space] => Tolfenamic Acid M5A [cytosol]. transport of D-Glucuronate Tolfenamic Acid M5A, encoded by 1309806.3.696_58.peg.
- Tolfenamic Acid M5B [extracellular space] => Tolfenamic Acid M5B [cytosol]. transport of D-Glucuronate Tolfenamic Acid M5B, encoded by 1309806.3.696_58.peg.
- N-(2-Carboxy-3-Chlorophenyl)-Anthranilic Acid [extracellular space] => N-(2-Carboxy-3-Chlorophenyl)-Anthranilic Acid [cytosol]. transport of D-Glucuronate N-(2-Carboxy-3-Chlorophenyl)-Anthranilic Acid, encoded by 1309806.3.696_58.peg.
- N-(2-Methyl-3-Chloro-4-Metoxyphenyl)-Anthranilic Acid [extracellular space] => N-(2-Methyl-3-Chloro-4-Metoxyphenyl)-Anthranilic Acid [cytosol]. transport of D-Glucuronate N-(2-Methyl-3-Chloro-4-Metoxyphenyl)-Anthranilic Acid, encoded by 1309806.3.696_58.peg.
- Tolfenamic Acid [cytosol] => Tolfenamic Acid [extracellular space]. beta-glucuronidase reaction product export Tolfenamic Acid, no gene assigned.
- Telmisartan Glucuronide [extracellular space] => Telmisartan Glucuronide [cytosol]. transport of D-Glucuronate Telmisartan Glucuronide, encoded by 1309806.3.696_58.peg.
- Telmisartan [cytosol] => Telmisartan [extracellular space]. beta-glucuronidase reaction product export Telmisartan, no gene assigned.
- thiomethyl-conjugate-acetaminophen [cytosol] => thiomethyl-conjugate-acetaminophen [extracellular space]. beta-glucuronidase reaction product export thiomethyl-conjugate-acetaminophen, no gene assigned.
- Tolcapone N-Acetyl Amino Glucuronide [extracellular space] => Tolcapone N-Acetyl Amino Glucuronide [cytosol]. transport of D-Glucuronate Tolcapone N-Acetyl Amino Glucuronide, encoded by 1309806.3.696_58.peg.
- Tolcapone N-Acetyl Amino Metabolite [cytosol] => Tolcapone N-Acetyl Amino Metabolite [extracellular space]. beta-glucuronidase reaction product export Tolcapone N-Acetyl Amino Metabolite, no gene assigned.
- Tolcapone Amine Glucuronide [extracellular space] => Tolcapone Amine Glucuronide [cytosol]. transport of D-Glucuronate Tolcapone Amine Glucuronide, encoded by 1309806.3.696_58.peg.
- Tolcapone Amine Derivative [cytosol] => Tolcapone Amine Derivative [extracellular space]. beta-glucuronidase reaction product export Tolcapone Amine Derivative, no gene assigned.
- Tolcapone 3-Beta-D-Glucuronide [extracellular space] => Tolcapone 3-Beta-D-Glucuronide [cytosol]. transport of D-Glucuronate Tolcapone 3-Beta-D-Glucuronide, encoded by 1309806.3.696_58.peg.
- Tolcapone [cytosol] => Tolcapone [extracellular space]. beta-glucuronidase reaction product export Tolcapone?è, no gene assigned.
- Tempol Hydroxylamine [cytosol] => Tempol Hydroxylamine [extracellular space]. beta-glucuronidase reaction product export Tempol Hydroxylamine, no gene assigned.
- Tempol 1-O-Glucuronide And 4-O-Glucoside [extracellular space] => Tempol 1-O-Glucuronide And 4-O-Glucoside [cytosol]. transport of D-Glucuronate Tempol 1-O-Glucuronide And 4-O-Glucoside, encoded by 1309806.3.696_58.peg.
- Tempol 4-O-Glucuronide [extracellular space] => Tempol 4-O-Glucuronide [cytosol]. transport of D-Glucuronate Tempol 4-O-Glucuronide, encoded by 1309806.3.696_58.peg.
- Tempol 4-O-Glucoside [cytosol] => Tempol 4-O-Glucoside [extracellular space]. beta-glucuronidase reaction product export Tempol 4-O-Glucoside, no gene assigned.
- Phosphoenolpyruvate [cytosol] + Trehalose [extracellular space] => Pyruvate [cytosol] + alpha,alpha-Trehalose 6-phosphate [cytosol]. trehalose transport via PEP:Pyr PTS (EC 2.7.1.69), encoded by BSA_RS04465 and BSA_RS01230 and BSA_RS01230 and unknown gene.
- H+ [extracellular space] + L-tryptophan [extracellular space] <=> H+ [cytosol] + L-tryptophan [cytosol]. L-tryptophan reversible transport via proton symport, no gene assigned.
- thiomethyl-sulphoxide-acetaminophen-glucuronide [extracellular space] => thiomethyl-sulphoxide-acetaminophen-glucuronide [cytosol]. transport of D-Glucuronate thiomethyl-sulphoxide-acetaminophen-glucuronide, encoded by 1309806.3.696_58.peg.
- H+ [extracellular space] + L-tyrosine [extracellular space] <=> H+ [cytosol] + L-tyrosine [cytosol]. L-tyrosine reversible transport via proton symport, no gene assigned.
- H+ [extracellular space] + uracil [extracellular space] => H+ [cytosol] + uracil [cytosol]. uracil transport in via proton symport, encoded by BSA_RS05980.
- ATP [cytosol] + H2O [cytosol] + L-valine [extracellular space] => ADP [cytosol] + H+ [cytosol] + phosphate [cytosol] + L-valine [cytosol]. L-valine transport via ABC system, encoded by 1309806.3.1546.peg or 1309806.3.1547_25.peg or 1309806.3.1548_26.peg or 1309806.3.1549_23.peg or 1309806.3.1550_22.peg.
- H+ [extracellular space] + L-valine [extracellular space] <=> H+ [cytosol] + L-valine [cytosol]. L-valine reversible transport via proton symport, encoded by BSA_RS07995 or BSA_RS08360.
- Sodium [extracellular space] + L-valine [extracellular space] => Sodium [cytosol] + L-valine [cytosol]. L-Valine Transport in via Sodium Symport, encoded by 1309806.3.1528_27.peg or 1309806.3.1601_27.peg.
- H+ [extracellular space] + Xanthine [extracellular space] => H+ [cytosol] + Xanthine [cytosol]. xanthine transport in via proton symport, encoded by 1309806.3.1064.peg.
- 16-Glucuronide-estriol [extracellular space] => 16-Glucuronide-estriol [cytosol]. Transport of estriol-16-glucuronide, encoded by 1309806.3.696_58.peg.
- Chloride [extracellular space] <=> Chloride [cytosol]. Major Facilitator(MFS) TCDB:2.A.1.14.6, encoded by BSA_RS06195 or BSA_RS03105.
- 7-Aminoclonazepam [extracellular space] <=> 7-Aminoclonazepam [cytosol]. 7-Aminoclonazepam transport, reversible, hypothetical reaction, no gene assigned.
- 7-Amino Nitrozepam [extracellular space] <=> 7-Amino Nitrozepam [cytosol]. 7-Amino Nitrozepam transport, reversible, hypothetical reaction, no gene assigned.
- Clonazepam [extracellular space] <=> Clonazepam [cytosol]. Clonazepam transport, reversible, hypothetical reaction, no gene assigned.
- 1,4-Dihydroxy-2-naphthoate [extracellular space] <=> 1,4-Dihydroxy-2-naphthoate [cytosol]. Transport of 1,4-Dihydroxy-2-naphthoate, hypothetical reaction, no gene assigned.
- Nitrosochloramphenicol [extracellular space] <=> Nitrosochloramphenicol [cytosol]. Nitrosochloramphenicol transport, reversible, hypothetical reaction, no gene assigned.
- Nitrazepam, Benzalin, Neozepam [extracellular space] <=> Nitrazepam, Benzalin, Neozepam [cytosol]. Nitrazepam transport, reversible, hypothetical reaction, no gene assigned.
- Cadmium [cytosol] + H+ [extracellular space] + potassium [extracellular space] <=> Cadmium [extracellular space] + H+ [cytosol] + potassium [cytosol]. cadmium transport out via antiport, reversible, encoded by BSA_RS02555.
- potassium [extracellular space] <=> potassium [cytosol]. potassium transport via uniport reversible (facilitated diffusion), no gene assigned.
- H+ [extracellular space] + potassium [cytosol] => H+ [cytosol] + potassium [extracellular space]. potassium proton antiporter irreversible, encoded by (BSA_RS08145 or BSA_RS08330) or (BSA_RS08335 or BSA_RS08140).
- H+ [extracellular space] + potassium [extracellular space] + Zinc [cytosol] <=> H+ [cytosol] + potassium [cytosol] + Zinc [extracellular space]. Zinc transport out via antiport, encoded by BSA_RS02555.
- ATP [cytosol] + H2O [cytosol] + Zinc [extracellular space] => ADP [cytosol] + H+ [cytosol] + phosphate [cytosol] + Zinc [cytosol]. zinc transport via ABC system (EC 3.6.3.5), encoded by BSA_RS01040 and unknown gene and BSA_RS01045.
- Chloramphenicol [cytosol] => Chloramphenicol [extracellular space]. beta-glucuronidase reaction product export Chloramphenicol, no gene assigned.
- Chloramphenicol [extracellular space] <=> Chloramphenicol [cytosol]. Chloramphenicol transport, reversible, hypothetical reaction, no gene assigned.
- ATP [cytosol] + Cu2+ [extracellular space] + H2O [cytosol] => ADP [cytosol] + Cu2+ [cytosol] + H+ [cytosol] + phosphate [cytosol]. Copper transport via ABC system (EC 3.6.3.4), encoded by BSA_RS02295.
- ATP [cytosol] + Cu2+ [cytosol] + H2O [cytosol] => ADP [cytosol] + Cu2+ [extracellular space] + H+ [cytosol] + phosphate [cytosol]. Copper export via ATPase (EC 3.6.3, 3.6.3.4), encoded by BSA_RS02295.
- Hesperetin 3-O-Glucuronide (Aglycone Of Hesperidin) [extracellular space] => Hesperetin 3-O-Glucuronide (Aglycone Of Hesperidin) [cytosol]. transport of D-Glucuronate Hesperetin 3-O-Glucuronide (Aglycone Of Hesperidin), encoded by 1309806.3.696_58.peg.
- Hesperetin 3-O-Glucuronide (Aglycone Of Hesperidin) [cytosol] => Hesperetin 3-O-Glucuronide (Aglycone Of Hesperidin) [extracellular space]. beta-glucuronidase reaction product export Hesperetin 3-O-Glucuronide (Aglycone Of Hesperidin), no gene assigned.
- Hesperetin 7-O-Glucuronide (Aglycone Of Hesperidin) [extracellular space] => Hesperetin 7-O-Glucuronide (Aglycone Of Hesperidin) [cytosol]. transport of D-Glucuronate Hesperetin 7-O-Glucuronide (Aglycone Of Hesperidin), encoded by 1309806.3.696_58.peg.
- Hesperetin 7-O-Glucuronide (Aglycone Of Hesperidin) [cytosol] => Hesperetin 7-O-Glucuronide (Aglycone Of Hesperidin) [extracellular space]. beta-glucuronidase reaction product export Hesperetin 7-O-Glucuronide (Aglycone Of Hesperidin), no gene assigned.
- ATP [cytosol] + H2O [cytosol] + magnesium [extracellular space] => ADP [cytosol] + H+ [cytosol] + magnesium [cytosol] + phosphate [cytosol]. magnesium transport via ABC system (EC 3.6.3.2), no gene assigned.
- magnesium [cytosol] <=> magnesium [extracellular space]. magnesium transport in/out via permease (no H+), encoded by QOR44_RS08320 or (BSA_RS04730 or BSA_RS02650 or BSA_RS08685).
- ATP [cytosol] + H2O [cytosol] + D-ribose [cytosol] => ADP [cytosol] + H+ [cytosol] + phosphate [cytosol] + D-ribose [extracellular space]. D-ribose transport out via ABC system, encoded by BSA_RS00830 and BSA_RS00820 and BSA_RS00825 and BSA_RS00815.
- ATP [cytosol] + H2O [cytosol] + D-ribose [extracellular space] => ADP [cytosol] + H+ [cytosol] + phosphate [cytosol] + D-ribose [cytosol]. D-ribose transport via ABC system (EC 3.6.3.17), encoded by BSA_RS00825 and BSA_RS00815 and BSA_RS00820 and BSA_RS00830.
- N-(2-Methyl-3-Chloro-5-Hydroxyphenyl)-Anthranilic Acid [extracellular space] => N-(2-Methyl-3-Chloro-5-Hydroxyphenyl)-Anthranilic Acid [cytosol]. transport of D-Glucuronate N-(2-Methyl-3-Chloro-5-Hydroxyphenyl)-Anthranilic Acid, encoded by 1309806.3.696_58.peg.
- N-(2-Methyl-3-Chloro-5-Hydroxyphenyl)-Anthranilic Acid [cytosol] => N-(2-Methyl-3-Chloro-5-Hydroxyphenyl)-Anthranilic Acid [extracellular space]. beta-glucuronidase reaction product export N-(2-Methyl-3-Chloro-5-Hydroxyphenyl)-Anthranilic Acid, no gene assigned.